KBase model GCF_000331735.1: One carbon pool by folate
Organism: Myxococcus stipitatus DSM 14675
8 reactions and 10 genes.
The model file names no subsystems; reactions are grouped by the subsystem or pathway that their identifiers have in BiGG, VMH, KEGG or MetaCyc, so a group may be only a fragment of its pathway.

reaction | equation | compartment | EC | gene rule | PMID
5-methyltetrahydrofolate:NADP+ oxidoreductase | NADP + 5-Methyltetrahydrofolate ⇌ NADPH + H+ + 5-10-Methylenetetrahydrofolate | cytosol | 1.5.1.20 | MYSTI_RS17320 | -
5,10-methylenetetrahydrofolate:NADP+ oxidoreductase | NADP + 5-10-Methylenetetrahydrofolate ⇌ NADPH + 5-10-Methenyltetrahydrofolate | cytosol | 1.5.1.5 | MYSTI_RS17280 and MYSTI_RS24655 | -
5,10-Methenyltetrahydrofolate 5-hydrolase(decyclizing) | H2O + 5-10-Methenyltetrahydrofolate ⇌ H+ + 10-Formyltetrahydrofolate | cytosol | 3.5.4.9 | MYSTI_RS00840 or (MYSTI_RS17280 and MYSTI_RS24655) | -
Formate:tetrahydrofolate ligase (ADP-forming) | ATP + Formate + Tetrahydrofolate ⇌ ADP + Phosphate + 10-Formyltetrahydrofolate | cytosol | 6.3.4.3 | MYSTI_RS00840 | -
5-methyltetrahydrofolate:NAD+ oxidoreductase | NAD + 5-Methyltetrahydrofolate ⇌ NADH + H+ + 5-10-Methylenetetrahydrofolate | cytosol | 1.5.1.20 | MYSTI_RS17320 | -
5-Formyltetrahydrofolate cyclo-ligase (ADP-forming) | ATP + 5-Formyltetrahydrofolate → ADP + Phosphate + 5-10-Methenyltetrahydrofolate | cytosol | 6.3.3.2 | MYSTI_RS17005 | -
5,6,7,8-Tetrahydrofolate:NADP+ oxidoreductase | NADP + Tetrahydrofolate ⇌ NADPH + H+ + Dihydrofolate | cytosol | 1.5.1.3 | MYSTI_RS30480 and MYSTI_RS09900 and MYSTI_RS02040 and MYSTI_RS32610 and MYSTI_RS34650 | -
Dihydrofolate:NADP+ oxidoreductase | NADP + Dihydrofolate ⇌ NADPH + H+ + Folate | cytosol | 1.5.1.3 | MYSTI_RS30480 and MYSTI_RS09900 and MYSTI_RS02040 and MYSTI_RS32610 and MYSTI_RS34650 | -